Pantothenate and CoA biosynthesis in Streptococcus suis
Subsystem of 1307.4627 (emmamglass/PATHGENN), a genome-scale metabolic model of Streptococcus suis. It holds 12 reactions and 13 genes.
The model file names no subsystems; reactions are grouped by the subsystem or pathway that their identifiers have in BiGG, VMH, KEGG or MetaCyc, so a group may be only a fragment of its pathway.
The model names genes by KEGG entries, such as ssk:SSUD12_0629. These are probably homologs, not this organism's own genes.

- Pantoate + NADP <=> 2-Dehydropantoate + NADPH + H+ in the cytosol. (R)-Pantoate:NADP+ 2-oxidoreductase (EC 1.1.1.169), encoded by ssk:SSUD12_0629 or sdz:Asd1617_00381.
- 2 Pyruvate + H+ => CO2 + ALCTT in the cytosol. Acetolactate Synthase (EC 2.2.1.6), encoded by srp:SSUST1_1773 or srp:SSUST1_1774.
- ALCTT + NADPH + H+ <=> 2,3-Dihydroxy-isovalerate + NADP in the cytosol. 2,3-Dihydroxy-3-Methylbutanoate:Nadp+ Oxidoreductase (Isomerizing) (EC 1.1.1.86), encoded by ssb:SSUBM407_1752.
- 2,3-Dihydroxy-isovalerate => H2O + 3-Methyl-2-oxobutanoate in the cytosol. 2,3-Dihydroxy-3-methylbutanoate hydro-lyase (EC 4.2.1.9), encoded by ssut:TL13_1677.
- Pantetheine + ATP <=> Phosphopantetheine + ADP + H+ in the cytosol. ATP:pantothenate 4'-phosphotransferase (EC 2.7.1.33, 2.7.1.34), encoded by ssw:SSGZ1_0959.
- Phosphopantetheine + ATP => Dephospho-CoA + PPi in the cytosol. Pantetheine-Phosphate Adenylyltransferase (EC 2.7.7.3), encoded by ssut:TL13_1484 or ssut:TL13_1777.
- ATP + Dephospho-CoA => ADP + CoA + H+ in the cytosol. Dephospho-Coa Kinase (EC 2.7.1.24), encoded by ssut:TL13_0582.
- PAN + ATP <=> ADP + H+ + 4-phosphopantothenate in the cytosol. ATP:pantothenate 4'-phosphotransferase (EC 2.7.1.33), encoded by ssw:SSGZ1_0959.
- 4-phosphopantothenate + CTP + L-Cysteine => (R)-4'-Phosphopantothenoyl-L-cysteine + PPi + CMP + 2 H+ in the cytosol. (R)-4'-Phosphopantothenate:L-Cysteine Ligase (EC 6.3.2.5), encoded by ssuy:YB51_4220.
- N-Pantothenoylcysteine + ATP <=> ADP + H+ + (R)-4'-Phosphopantothenoyl-L-cysteine in the cytosol. ATP:pantothenate 4'-phosphotransferase (EC 2.7.1.33), encoded by ssw:SSGZ1_0959.
- (R)-4'-Phosphopantothenoyl-L-cysteine + H+ => CO2 + Phosphopantetheine in the cytosol. N-[(R)-4'-Phosphopantothenoyl]-L-cysteine carboxy-lyase (EC 4.1.1.36), encoded by ssuy:YB51_4215.
- apo-ACP + CoA <=> ACP + Adenosine 3-5-bisphosphate in the cytosol. CoA:apo-[acyl-carrier-protein] pantetheinephosphotransferase (EC 2.7.8.-, 2.7.8.7), encoded by ssb:SSUBM407_1687.